SRR9275057.asm1 (Gibbons-Lab/2021_microbiome_course_data): Stickland Reaction
Organism: an organism or community that the file does not name
3 reactions and 2 genes.
The model file names no subsystems; reactions are grouped by the subsystem or pathway that their identifiers have in BiGG, VMH, KEGG or MetaCyc, so a group may be only a fragment of its pathway.

1. Branched-chain-amino-acid transaminase (ILETA2)
   (S)-3-Methyl-2-oxopentanoate + L-Glutamate ⇌ 2-Oxoglutarate + L-Isoleucine  (cytosol)
   Genes: k141_139_24

2. OIVD2E
   (S)-3-Methyl-2-oxopentanoate + CoA + 4 H+ + NAD+ → CO2 + 2-methylbutanoyl-CoA + NADH  (cytosol)

3. VOR2bE
   3-Methyl-2-oxobutanoate + CoA + Oxidized ferredoxin → CO2 + Reduced ferredoxin + H+ + Isobutyryl-CoA  (cytosol)
   Genes: k141_132_115